One subsystem of filtered-Reactions.tbl (DriesClose/Validation-PaRMMoSaHN), a genome-scale metabolic model of an organism or community that the file does not name: 7 reactions and 7 genes.

reaction | equation | compartment | EC | gene rule | PMID
1-(5-phospho-D-ribosyl)-ATP:diphosphate phospho-alpha-D-ribosyl-transferase | ATP + PRPP -> PPi + H+ + Phosphoribosyl-ATP | cytosol | 2.4.2.17 | BCPNCO_04940 or BCPNCO_04945 | -
L-Histidinol:NAD+ oxidoreductase | H2O + 2 NAD + L-Histidinol -> 3 H+ + 2 NADH + L-Histidine | cytosol | 1.1.1.23 | BCPNCO_04950 | -
L-Histidinol:NAD+ oxidoreductase | NAD + L-Histidinol <-> H+ + NADH + L-Histidinal | cytosol | 1.1.1.23 | BCPNCO_04950 | -
L-Histidinal:NAD+ oxidoreductase | H2O + NAD + L-Histidinal -> 2 H+ + NADH + L-Histidine | cytosol | 1.1.1.23 | BCPNCO_04950 | -
5-Amino-2-oxopentanoate:2-oxoglutarate aminotransferase | 2-Oxoglutarate + L-histidinol-phosphate <-> L-Glutamate + imidazole acetol-phosphate | cytosol | 2.6.1.9 | BCPNCO_15480 | -
Imidazole-glycerol-3-phosphate synthase | 2 H+ + L-Glutamate + D-erythro-imidazol-glycerol-phosphate + AICAR <-> L-Glutamine + phosphoribulosylformimino-AICAR-phosphate | cytosol | 4.3.2.10 | BCPNCO_04960 and BCPNCO_04970 | -
D-erythro-1-(Imidazol-4-yl)glycerol 3-phosphate hydro-lyase | D-erythro-imidazol-glycerol-phosphate -> H2O + imidazole acetol-phosphate | cytosol | 4.2.1.19 | BCPNCO_04955 | -

Genes: BCPNCO_04940, BCPNCO_04945, BCPNCO_04950, BCPNCO_15480, BCPNCO_04955, BCPNCO_04960, BCPNCO_04970

Subsystem: L-histidine biosynthesis